AGORA2 Streptococcus pneumoniae Taiwan19F 14: Pyruvate metabolism
Organism: Streptococcus pneumoniae Taiwan19F 14
15 reactions and 18 genes.

- Acetaldehyde + CoA + NAD+ <-> Acetyl-CoA + H+ + NADH in the cytosol. acetaldehyde dehydrogenase (acetylating) (EC 1.2.1.10), encoded by SPT_RS10010.
- Acetyl-CoA + Carboxybiotin-carboxyl-carrier protein -> Holocarboxylase (biotin covalent bound to Lys residue of apoC) + Malonyl-CoA in the cytosol. Acetyl-CoA:carbon-dioxide ligase (ADP-forming) (EC 6.4.1.2), encoded by SPT_RS02335 and SPT_RS02330.
- Acetyl-CoA + phosphate <-> Acetyl phosphate + CoA in the cytosol. phosphotransacetylase (EC 2.3.1.8), encoded by SPT_RS05670.
- Acetate + ATP <-> Acetyl phosphate + ADP in the cytosol. acetate kinase (EC 2.7.2.1), encoded by SPT_RS10095.
- D-Glyceraldehyde + H+ + NADH <-> Glycerol + NAD+ in the cytosol. alcohol dehydrogenase (glycerol) (EC 1.1.1.1), encoded by SPT_RS10010 or SPT_RS01675 or SPT_RS08830.
- H2O + (S)-lactaldehyde + NAD+ -> 2 H+ + L-lactate + NADH in the cytosol. Lactaldehyde Dehydrogenase (EC 1.2.1.22), encoded by SPT_RS10745.
- 2 Ferricytochrome c + L-lactate -> 2 Ferrocytochrome C + 2 H+ + Pyruvate in the cytosol. L-Lactate dehydrogenase, irreversible, encoded by SPT_RS04980.
- CoA + Pyruvate -> Acetyl-CoA + Formate in the cytosol. pyruvate formate lyase (EC 2.3.1.54), encoded by (SPT_RS01505 or SPT_RS02485) or (SPT_RS09695 or SPT_RS01475).
- H+ + O2 + phosphate + Pyruvate -> Acetyl phosphate + CO2 + Hydrogen peroxide in the cytosol. pyruvate oxidase (EC 1.2.3.3), encoded by SPT_RS03720.
- L-lactate + Ubiquinone-8 -> Pyruvate + Ubiquinol-8 in the cytosol. L-Lactate dehydrogenase (ubiquinone) (EC 1.1.2.3), encoded by SPT_RS04980.
- L-lactate + Menaquinone 8 -> Menaquinol 8 + Pyruvate in the cytosol. L-Lactate dehydrogenase (menaquinone) (EC 1.1.2.3), encoded by SPT_RS04980.
- H+ + Oxaloacetate + phosphate <-> CO2 + H2O + Phosphoenolpyruvate in the cytosol. phosphoenolpyruvate carboxylase, reversible (EC 4.1.1.31), encoded by SPT_RS05495.
- glycerone + Phosphoenolpyruvate -> Dihydroxyacetone phosphate + Pyruvate in the cytosol. Dihydroxyacetone phosphotransferase (EC 2.7.1.121), encoded by SPT_RS05935 or SPT_RS05935.
- H2O + (R)-S-lactoylglutathionate(1-) -> Reduced glutathione + H+ + D-lactate in the cytosol. Hydroxyacylglutathione Hydrolase (EC 3.1.2.6), encoded by SPT_RS07875.
- Reduced glutathione + methylglyoxal -> (R)-S-lactoylglutathionate(1-) in the cytosol. Lactoylglutathione Lyase (EC 4.4.1.5), encoded by SPT_RS06155.